One subsystem of Path2Models BMID000000140721, a genome-scale metabolic model of Shigella flexneri serotype 5b (strain 8401): 1 reaction and 1 gene.
The model assigns no subsystems; reactions are grouped by the KEGG pathway of their KEGG reaction, so a group may be only a fragment of its pathway. Arrows are two-way because the pipeline did not curate directions.

1. R04257, EC 1.14.-.-
   piceatannol <=> trans-resveratrol  (intracellular)
   Genes: SFV_1427

Subsystem: Stilbenoid, diarylheptanoid and gingerol biosynthesis